Biosynthesis of siderophore group nonribosomal peptides in Escherichia coli (strain ATCC 8739 / DSM 1576 / Crooks)
Subsystem of Path2Models BMID000000141760, a genome-scale metabolic model of Escherichia coli (strain ATCC 8739 / DSM 1576 / Crooks). It holds 3 reactions and 8 genes.
The model assigns no subsystems; reactions are grouped by the KEGG pathway of their KEGG reaction, so a group may be only a fragment of its pathway. Arrows are two-way because the pipeline did not curate directions.

1. chorismate hydroxymutase (MNXR3070_i), EC 5.4.4.2, 5.4.99.6
   chorismate(2-) <-> isochorismate(2-)  (intracellular)
   Genes: EcolC_1383 or EcolC_3051 or MetaCyc_GI3G_1421_MONOMER or MetaCyc_GI3G_3121_MONOMER

2. Isochorismate pyruvate-hydrolase (MNXR3071_i), EC 3.3.2.1
   H2O + isochorismate(2-) <-> 2,3-dihydroxy-2,3-dihydrobenzoate + pyruvate  (intracellular)
   Genes: EcolC_3049 or MetaCyc_GI3G_3119_MONOMER

3. 2,3-dihydro-2,3-dihydroxybenzoate:NAD+ oxidoreductase (MNXR1542_i), EC 1.3.1.28
   H(+) + NADH(2-) + 2,3-dihydroxybenzoate <-> 2,3-dihydroxy-2,3-dihydrobenzoate + NAD(+)  (intracellular)
   Genes: EcolC_3048 or MetaCyc_GI3G_3118_MONOMER